Benzoate degradation in Methanobrevibacter ruminantium (strain ATCC 35063 / DSM 1093 / JCM 13430 / M1)
Subsystem of Path2Models BMID000000141367, a genome-scale metabolic model of Methanobrevibacter ruminantium (strain ATCC 35063 / DSM 1093 / JCM 13430 / M1). It holds 4 reactions and 5 genes.
The model assigns no subsystems; reactions are grouped by the KEGG pathway of their KEGG reaction, so a group may be only a fragment of its pathway. Arrows are two-way because the pipeline did not curate directions.

1. Acetyl-CoA:acetyl-CoA C-acetyltransferase, EC 2.3.1.16, 2.3.1.9
   CoA + acetoacetyl-CoA(4-) ⇌ 2 acetyl-CoA(4-)  (intracellular)
   Genes: MRU_RS08195

2. (S)-3-Hydroxybutanoyl-CoA:NADP+ oxidoreductase, EC 1.1.1.157, 1.1.1.35
   H(+) + acetoacetyl-CoA(4-) + NADPH ⇌ (S)-3-hydroxybutanoyl-CoA(4-) + NADP(+)  (intracellular)
   Genes: MRU_RS04985

3. 4-Carboxymuconolactone carboxy-lyase, EC 4.1.1.44
   H(+) + 2-(carboxylatomethyl)-5-oxo-2,5-dihydro-2-furoate(2-) ⇌ CO(2) + 5-oxo-4,5-dihydro-2-furylacetate  (intracellular)
   Genes: MetaCyc_GHDG_1415_MONOMER or MetaCyc_GHDG_1416_MONOMER

4. R03966, EC 5.3.2.-, 5.3.2.6
   (3E)-2-oxohex-3-enedioate ⇌ (3E)-2-oxohex-3-enedioate  (intracellular)
   Genes: dmpI

Genes: MRU_RS08195, MRU_RS04985, dmpI, MetaCyc_GHDG_1415_MONOMER, MetaCyc_GHDG_1416_MONOMER